One subsystem of Prokaryote_Universal (emmamglass/reconstructor), a genome-scale metabolic model of an organism or community that the file does not name: 3 reactions.
The model file names no subsystems; reactions are grouped by the subsystem or pathway that their identifiers have in BiGG, VMH, KEGG or MetaCyc, so a group may be only a fragment of its pathway.

1. rxn42857_c
   O2 + Lupeol + Red-NADPH-Hemoprotein-Reductases <-> H2O + H+ + Betulin + Flavin  (cytosol)

2. rxn48065_c
   O2 + Betulin + Red-NADPH-Hemoprotein-Reductases <-> 2 H2O + H+ + Flavin + betulin aldehyde  (cytosol)

3. rxn41719_c
   O2 + Red-NADPH-Hemoprotein-Reductases + betulin aldehyde <-> H2O + 2 H+ + Betulinic acid + Flavin  (cytosol)

Subsystem: betulinate biosynthesis